A KEGG organism pathway
Organism: Nocardiopsis eucommiae (Prokaryotes > Bacteria > Actinomycetota > Nocardiopsis) (part 4 of 5)
Genes are placed on KEGG's reference pathway by orthology. The organism may not use every step.

## Further reactions
- Anthranilate <=> N-(5-Phospho-D-ribosyl)anthranilate. N-(5-Phospho-D-ribosyl)anthranilate + Diphosphate <=> Anthranilate + 5-Phospho-alpha-D-ribose 1-diphosphate (R01073, EC 2.4.2.18). Catalysed by anthranilate phosphoribosyltransferase: trpD (KGD82_08915).
- N-(5-Phospho-D-ribosyl)anthranilate <=> 1-(2-Carboxyphenylamino)-1-deoxy-D-ribulose 5-phosphate (R03509, EC 5.3.1.24). Catalysed by phosphoribosyl isomerase A: priA.
- Indoleglycerol phosphate <=> L-Tryptophan. L-Serine + Indoleglycerol phosphate <=> L-Tryptophan + D-Glyceraldehyde 3-phosphate + H2O (R02722, EC 4.2.1.20). Catalysed by tryptophan synthase alpha chain: KGD82_18215.
- (2R)-3-Sulfolactate <=> 3-Sulfopyruvate. (2R)-3-Sulfolactate + NAD+ <=> 3-Sulfopyruvate + NADH + H+ (R07136, EC 1.1.1.37). Catalysed by malate dehydrogenase: KGD82_19120.
- L-Tyrosine <=> 3-(4-Hydroxyphenyl)pyruvate. L-Tyrosine + 2-Oxoglutarate <=> 3-(4-Hydroxyphenyl)pyruvate + L-Glutamate (R00734, EC 2.6.1.1, 2.6.1.57, 2.6.1.9). Catalysed by aspartate aminotransferase: KGD82_20090; histidinol-phosphate aminotransferase: KGD82_18295; aromatic-amino-acid transaminase: KGD82_12080.
- 4-Fumarylacetoacetate <=> Acetoacetate + Fumarate. Acetoacetate + Fumarate <=> 4-Fumarylacetoacetate + H2O (R01364, EC 3.7.1.2). Catalysed by fumarylacetoacetase: fahA (KGD82_12495).
- Propanoyl-CoA <=> Propenoyl-CoA. Propanoyl-CoA + Oxygen <=> Propenoyl-CoA + Hydrogen peroxide (R12356, EC 1.3.3.6). Catalysed by acyl-CoA oxidase: KGD82_08565.
- 3-Oxopropanoate <=> Acetyl-CoA. 3-Oxopropanoate + CoA + NAD+ <=> Acetyl-CoA + CO2 + NADH + H+ (R00705, EC 1.2.1.18, 1.2.1.27). Catalysed by malonate-semialdehyde dehydrogenase (acetylating) / methylmalonate-semialdehyde dehydrogenase: KGD82_05150, KGD82_25110.
- 3-Oxopropanoate <=> Acetyl-CoA. 3-Oxopropanoate + CoA + NADP+ <=> Acetyl-CoA + CO2 + NADPH + H+ (R00706, EC 1.2.1.18). Catalysed by malonate-semialdehyde dehydrogenase (acetylating) / methylmalonate-semialdehyde dehydrogenase: KGD82_05150, KGD82_25110.
- O-Phospho-L-homoserine <=> L-Threonine. O-Phospho-L-homoserine + H2O <=> L-Threonine + Orthophosphate (R01466, EC 4.2.3.1). Catalysed by threonine synthase: KGD82_21600.
- Nitrate <=> Nitrite. Nitrite + Acceptor + H2O <=> Nitrate + Reduced acceptor (R00798, EC 1.7.99.-). Catalysed by nitrate reductase gamma subunit: narI (KGD82_25335).
- dTDP-3-methyl-4-oxo-2,6-dideoxy-D-glucose <=> dTDP-3-methyl-4-oxo-2,6-dideoxy-L-allose (R08934, EC 5.1.3.-). Catalysed by 5-epimerase: KGD82_07555.
- dTDP-4-oxo-2,6-dideoxy-D-allose <=> dTDP-4-oxo-2,6-dideoxy-L-mannose (R06433, EC 5.1.3.-). Catalysed by 5-epimerase: KGD82_07555.
- dTDP-3,4-dioxo-2,6-dideoxy-D-glucose <=> dTDP-3-amino-2,3,6-trideoxy-4-keto-D-glucose. dTDP-3,4-dioxo-2,6-dideoxy-D-glucose + L-Glutamate <=> dTDP-3-amino-2,3,6-trideoxy-4-keto-D-glucose + 2-Oxoglutarate (R06631, EC 2.6.1.-). Catalysed by dTDP-3-amino-2,3,6-trideoxy-4-keto-D-glucose/dTDP-3-amino-3,4,6-trideoxy-alpha-D-glucose/dTDP-2,6-dideoxy-D-kanosamine transaminase: KGD82_07535.
- dTDP-3-N,N-dimethylamino-2,3,6-trideoxy-4-keto-D-glucose <=> dTDP-3-N,N-dimethylamino-4-oxo-2,3,6-trideoxy-L-allose (R11046, EC 5.1.3.-). Catalysed by 5-epimerase: KGD82_07555.
- L-Serine <=> Pyruvate. L-Serine <=> Pyruvate + Ammonia (R00220, EC 4.3.1.19). Catalysed by threonine dehydratase: KGD82_12395.
- L-Glutamate + L-Cysteine <=> gamma-L-Glutamyl-L-cysteine. ATP + L-Glutamate + L-Cysteine <=> ADP + Orthophosphate + gamma-L-Glutamyl-L-cysteine (R00894, EC 6.3.2.2). Catalysed by glutamate---cysteine ligase / carboxylate-amine ligase: KGD82_03745.
- gamma-L-Glutamyl-L-cysteine + Hercynine <=> gamma-L-Glutamyl-S-(hercyn-2-yl)-L-cysteine S-oxide. Hercynine + gamma-L-Glutamyl-L-cysteine + Oxygen <=> gamma-L-Glutamyl-S-(hercyn-2-yl)-L-cysteine S-oxide + H2O (R11013, EC 1.14.99.50). Catalysed by gamma-glutamyl hercynylcysteine S-oxide synthase: egtB (KGD82_19795).
- UDP-N-acetyl-alpha-D-glucosamine <=> UDP-N-acetyl-2-amino-2-deoxy-D-glucuronate. UDP-N-acetyl-alpha-D-glucosamine + 2 NAD+ + H2O <=> UDP-N-acetyl-2-amino-2-deoxy-D-glucuronate + 2 NADH + 2 H+ (R00421, EC 1.1.1.136). Catalysed by UDP-N-acetyl-D-glucosamine dehydrogenase: KGD82_04180.
- 5-Hydroxy-L-tryptophan <=> Serotonin. 5-Hydroxy-L-tryptophan <=> Serotonin + CO2 (R02701, EC 4.1.1.28). Catalysed by aromatic-L-amino-acid/L-tryptophan decarboxylase: KGD82_11985.
- 3,4-Dihydroxy-L-phenylalanine <=> Dopamine. 3,4-Dihydroxy-L-phenylalanine <=> Dopamine + CO2 (R02080, EC 4.1.1.28). Catalysed by aromatic-L-amino-acid/L-tryptophan decarboxylase: KGD82_11985.
- L-Glutamyl 5-phosphate <=> L-Glutamate 5-semialdehyde. L-Glutamate 5-semialdehyde + Orthophosphate + NADP+ <=> L-Glutamyl 5-phosphate + NADPH + H+ (R03313, EC 1.2.1.41). Catalysed by glutamate-5-semialdehyde dehydrogenase: KGD82_06610.
- Sulfate <=> Adenylyl sulfate. ATP + Sulfate <=> Diphosphate + Adenylyl sulfate (R00529, EC 2.7.7.4). Catalysed by sulfate adenylyltransferase subunit 1: cysN (KGD82_03590); sulfate adenylyltransferase subunit 2: cysD (KGD82_03585).
- UDP-alpha-D-galactose <=> UDP-glucose. UDP-glucose <=> UDP-alpha-D-galactose (R00291, EC 5.1.3.2). Catalysed by UDP-glucose 4-epimerase: KGD82_00890.
- 2-Oxo-2,3-dihydrofuran-5-acetate <=> 3-Oxoadipate. 2-Oxo-2,3-dihydrofuran-5-acetate + H2O <=> 3-Oxoadipate (R02991, EC 3.1.1.24). Catalysed by 3-oxoadipate enol-lactonase: KGD82_00930; 3-oxoadipate enol-lactonase / 4-carboxymuconolactone decarboxylase: pcaD (KGD82_14795).
- 1-Acyl-sn-glycerol 3-phosphate <=> Phosphatidate. Phosphatidate + CoA <=> 1-Acyl-sn-glycerol 3-phosphate + Acyl-CoA (R02241, EC 2.3.1.51). Catalysed by 1-acyl-sn-glycerol-3-phosphate acyltransferase: KGD82_12390, KGD82_15380.
- 2-Hydroxy-5-methyl-1-naphthoate <=> 2,7-Dihydroxy-5-methyl-1-naphthoate. 2-Hydroxy-5-methyl-1-naphthoate + 2 Reduced ferredoxin + 2 H+ + Oxygen <=> 2,7-Dihydroxy-5-methyl-1-naphthoate + 2 Oxidized ferredoxin + H2O (R10796, EC 1.14.15.31). Catalysed by 2-hydroxy-5-methyl-1-naphthoate 7-hydroxylase: KGD82_10110, KGD82_25290.
- dTDP-3-oxo-2,6-dideoxy-D-glucose <=> dTDP-2,6-dideoxy-D-kanosamine (R08928). Catalysed by dTDP-3-amino-2,3,6-trideoxy-4-keto-D-glucose/dTDP-3-amino-3,4,6-trideoxy-alpha-D-glucose/dTDP-2,6-dideoxy-D-kanosamine transaminase: KGD82_07535.
- dTDP-4-dehydro-beta-L-rhamnose <=> dTDP-L-rhamnose. dTDP-L-rhamnose + NADP+ <=> dTDP-4-dehydro-beta-L-rhamnose + NADPH + H+ (R02777, EC 1.1.1.133). Catalysed by dTDP-4-dehydrorhamnose reductase: KGD82_14205.
- Prephenate <=> L-Arogenate. Oxaloacetate + L-Arogenate <=> L-Aspartate + Prephenate (R01731, EC 2.6.1.57). Catalysed by aromatic-amino-acid transaminase: KGD82_12080.
- Benzaldehyde <=> Benzoate. Benzaldehyde + NAD+ + H2O <=> Benzoate + NADH + H+ (R01419, EC 1.2.1.28). Catalysed by benzaldehyde dehydrogenase (NAD): KGD82_14380.
- Phosphatidylserine <=> Phosphatidylethanolamine. Phosphatidylserine <=> Phosphatidylethanolamine + CO2 (R02055, EC 4.1.1.65). Catalysed by phosphatidylserine decarboxylase: KGD82_10730.
- L-Arogenate <=> L-Phenylalanine. L-Arogenate <=> L-Phenylalanine + H2O + CO2 (R00691, EC 4.2.1.51, 4.2.1.91). Catalysed by cyclohexadienyl dehydratase: KGD82_11620.
- O-Acetyl-L-serine + Hydrogen sulfide <=> L-Cysteine. O-Acetyl-L-serine + Hydrogen sulfide <=> L-Cysteine + Acetate (R00897, EC 2.5.1.47). Catalysed by cysteine synthase: KGD82_06955, KGD82_11830.
- Betaine aldehyde <=> Betaine. Betaine aldehyde + NAD+ + H2O <=> Betaine + NADH + 2 H+ (R02565, EC 1.2.1.8). Catalysed by betaine-aldehyde dehydrogenase: KGD82_12225.
- Betaine aldehyde <=> Betaine. Betaine aldehyde + NADP+ + H2O <=> Betaine + NADPH + 2 H+ (R02566, EC 1.2.1.8). Catalysed by betaine-aldehyde dehydrogenase: KGD82_12225.
- Nitrate <=> Nitrite. Nitrate + Hydroquinone <=> Nitrite + Quinone + H2O (R09497, EC 1.7.5.1). Catalysed by nitrate reductase gamma subunit: narI.
- Hexadecanoic acid <=> Palmitoyl-CoA. ATP + Hexadecanoic acid + CoA <=> AMP + Palmitoyl-CoA + Diphosphate (R01280, EC 6.2.1.3). Catalysed by long-chain-fatty-acid---CoA ligase: KGD82_08945.
- Ubiquinone + NADH + H+ => Ubiquinol + NAD+. Ubiquinone + NADH + H+ + 4 H+ <=> Ubiquinol + NAD+ + 4 H+ (R11945, EC 7.1.1.2). Catalysed by NADH-quinone oxidoreductase subunit A: KGD82_24340; NADH-quinone oxidoreductase subunit B: KGD82_24335; NADH-quinone oxidoreductase subunit C: KGD82_24330; NADH-quinone oxidoreductase subunit D: KGD82_24325; NADH-quinone oxidoreductase subunit E: nuoE (KGD82_24320); NADH-quinone oxidoreductase subunit F: nuoF (KGD82_24315); NADH-quinone oxidoreductase subunit H: nuoH (KGD82_24305); NADH-quinone oxidoreductase subunit K: nuoK (KGD82_24295); NADH-quinone oxidoreductase subunit L: nuoL (KGD82_24290); NADH-quinone oxidoreductase subunit N: nuoN (KGD82_24280).
- D-Ribose 5-phosphate <=> 5-Phospho-alpha-D-ribose 1-diphosphate. ATP + D-Ribose 5-phosphate <=> AMP + 5-Phospho-alpha-D-ribose 1-diphosphate (R01049, EC 2.7.6.1). Catalysed by ribose-phosphate pyrophosphokinase: KGD82_03560.
- D-Ribose 5-phosphate + D-Glyceraldehyde 3-phosphate + L-Glutamine <=> Pyridoxal phosphate. D-Ribose 5-phosphate + D-Glyceraldehyde 3-phosphate + L-Glutamine <=> Pyridoxal phosphate + L-Glutamate + 3 H2O + Orthophosphate (R10089, EC 4.3.3.6). Catalysed by pyridoxal 5'-phosphate synthase pdxS subunit: pdxS (KGD82_18825); pyridoxal 5'-phosphate synthase pdxT subunit: pdxT (KGD82_18820).
- 2-Oxoadipate <=> Glutaryl-CoA. 2-Oxoadipate + CoA + NAD+ <=> Glutaryl-CoA + CO2 + NADH + H+ (R01933, EC 1.2.1.-). Catalysed by dihydrolipoyl dehydrogenase: lpdA.
- 3-Oxostearoyl-[acp] <=> (3R)-3-Hydroxyoctadecanoyl-[acyl-carrier protein]. 3-Oxostearoyl-[acp] + NADPH + H+ <=> (3R)-3-Hydroxyoctadecanoyl-[acyl-carrier protein] + NADP+ (R07763, EC 1.1.1.100). Catalysed by 3-oxoacyl-[acyl-carrier protein] reductase: KGD82_07260, fabG, KGD82_14375, KGD82_15720, KGD82_20660.
- Retinol <=> Retinal. Retinol + NAD+ <=> Retinal + NADH + H+ (R02124, EC 1.1.1.1). Catalysed by alcohol dehydrogenase, propanol-preferring: KGD82_17655.
- Acetoacetyl-CoA <=> Acetoacetate. ATP + Acetoacetate + CoA <=> AMP + Diphosphate + Acetoacetyl-CoA (R01357, EC 6.2.1.16). Catalysed by acetoacetyl-CoA synthetase: KGD82_08405.
- Acetoacetyl-CoA <=> (S)-3-Hydroxybutanoyl-CoA. (S)-3-Hydroxybutanoyl-CoA + NADP+ <=> Acetoacetyl-CoA + NADPH + H+ (R01976, EC 1.1.1.157). Catalysed by 3-hydroxybutyryl-CoA dehydrogenase: KGD82_15240.
- Propanoyl-CoA <=> Enzyme N6-(S-propyldihydrolipoyl)lysine. Propanoyl-CoA + Enzyme N6-(dihydrolipoyl)lysine <=> CoA + Enzyme N6-(S-propyldihydrolipoyl)lysine (R10998, EC 2.3.1.168). Catalysed by 2-oxoisovalerate dehydrogenase E2 component (dihydrolipoyl transacylase): KGD82_01075, KGD82_27460.
- L-Glutamate <=> L-Glutamine. L-Glutamine + H2O <=> L-Glutamate + Ammonia (R00256, EC 3.5.1.2). Catalysed by phosphoribosylformylglycinamidine synthase subunit PurQ / glutaminase: purQ.
- (4R)-4-Hydroxy-2-oxoglutarate <=> L-erythro-4-Hydroxyglutamate. L-erythro-4-Hydroxyglutamate + 2-Oxoglutarate <=> (4R)-4-Hydroxy-2-oxoglutarate + L-Glutamate (R05052, EC 2.6.1.1). Catalysed by aspartate aminotransferase: KGD82_20090.
- Glyoxylate <=> Glycolate. Glycolate + Acceptor <=> Glyoxylate + Reduced acceptor (R00476, EC 1.1.99.14). Catalysed by glycolate dehydrogenase FAD-linked subunit: KGD82_12890, KGD82_19570; glycolate dehydrogenase iron-sulfur subunit: KGD82_19580.
- L-Serine + Glyoxylate <=> Glycine + Hydroxypyruvate. L-Serine + Pyruvate <=> Hydroxypyruvate + L-Alanine (R00585, EC 2.6.1.51). Catalysed by alanine-glyoxylate transaminase / serine-glyoxylate transaminase / serine-pyruvate transaminase: KGD82_15030.
- Pyridoxine <=> Pyridoxine phosphate. ATP + Pyridoxine <=> ADP + Pyridoxine phosphate (R01909, EC 2.7.1.35). Catalysed by pyridoxine kinase: thiD (KGD82_24895).
- Hydroxypyruvate <=> 2-Hydroxy-3-oxopropanoate (R01394, EC 5.3.1.22). Catalysed by hydroxypyruvate isomerase: KGD82_19370.
- Glycine <=> L-2-Amino-3-oxobutanoic acid. Acetyl-CoA + Glycine <=> CoA + L-2-Amino-3-oxobutanoic acid (R00371, EC 2.3.1.29). Catalysed by glycine C-acetyltransferase: KGD82_18385.
- L-Threonine <=> L-2-Amino-3-oxobutanoic acid. L-Threonine + NAD+ <=> L-2-Amino-3-oxobutanoic acid + NADH + H+ (R01465, EC 1.1.1.103). Catalysed by threonine 3-dehydrogenase: tdh (KGD82_18390).
- (S)-Lactate <=> Acetate. (S)-Lactate + Oxygen <=> Acetate + CO2 + H2O (R00319, EC 1.13.12.4). Catalysed by lactate 2-monooxygenase: KGD82_17200.
- Acetyl phosphate <=> Acetate. Acetyl phosphate + H2O <=> Acetate + Orthophosphate (R00317, EC 3.6.1.7). Catalysed by acylphosphatase: KGD82_22310.
- Pyruvate <=> Acetyl-CoA. Pyruvate + CoA + NAD+ <=> Acetyl-CoA + CO2 + NADH + H+ (R00209, EC 1.2.1.104). Catalysed by dihydrolipoyl dehydrogenase: lpdA.
- L-Cysteate <=> 3-Sulfopyruvate. L-Cysteate + 2-Oxoglutarate <=> 3-Sulfopyruvate + L-Glutamate (R02433, EC 2.6.1.1). Catalysed by aspartate aminotransferase: KGD82_20090.
- D-Alanine <=> D-Alanyl-D-alanine. ATP + 2 D-Alanine <=> ADP + Orthophosphate + D-Alanyl-D-alanine (R01150, EC 6.3.2.4). Catalysed by D-alanine-D-alanine ligase: KGD82_14530, KGD82_22410.
- Pyruvate <=> Mercaptopyruvate. Mercaptopyruvate + Thioredoxin <=> Hydrogen sulfide + Pyruvate + Thioredoxin disulfide (R03105, EC 2.8.1.2). Catalysed by thiosulfate/3-mercaptopyruvate sulfurtransferase: KGD82_01930.
- Pyruvate <=> Acetate. Pyruvate + Ubiquinone + H2O <=> Acetate + Ubiquinol + CO2 (R03145, EC 1.2.5.1). Catalysed by pyruvate dehydrogenase (quinone): KGD82_13855.
- 3-Sulfinylpyruvate <=> 3-Sulfino-L-alanine. 3-Sulfino-L-alanine + 2-Oxoglutarate <=> 3-Sulfinylpyruvate + L-Glutamate (R02619, EC 2.6.1.1). Catalysed by aspartate aminotransferase: KGD82_20090.
- Mercaptopyruvate <=> L-Cysteine. L-Cysteine + 2-Oxoglutarate <=> Mercaptopyruvate + Glutamate (R00896, EC 2.6.1.1). Catalysed by aspartate aminotransferase: KGD82_20090.
- Phosphoenolpyruvate <=> Pyruvate. Nucleoside triphosphate + Pyruvate <=> NDP + Phosphoenolpyruvate (R02320, EC 2.7.1.40). Catalysed by pyruvate kinase: pyk.
- Phosphoenolpyruvate <=> Enolpyruvoyl-2-diphospho-5'-guanosine. Phosphoenolpyruvate + GTP <=> Enolpyruvoyl-2-diphospho-5'-guanosine + Diphosphate (R12646, EC 2.7.7.105). Catalysed by 2-phospho-L-lactate/phosphoenolpyruvate guanylyltransferase: cofC.
- Enolpyruvoyl-2-diphospho-5'-guanosine <=> Dehydro coenzyme F420-0. Enolpyruvoyl-2-diphospho-5'-guanosine + 7,8-Didemethyl-8-hydroxy-5-deazariboflavin <=> GMP + Dehydro coenzyme F420-0 (R12648, EC 2.7.8.28). Catalysed by LPPG:FO 2-phospho-L-lactate transferase: KGD82_04620.
- 2-Oxoglutarate <=> Succinyl-CoA. 2-Oxoglutarate + CoA + NAD+ <=> Succinyl-CoA + CO2 + NADH + H+ (R08549, EC 1.2.1.105). Catalysed by dihydrolipoyl dehydrogenase: lpdA.
- D-Glutamate <=> D-Glutamine. D-Glutamine + H2O <=> D-Glutamate + Ammonia (R01579, EC 3.5.1.2). Catalysed by phosphoribosylformylglycinamidine synthase subunit PurQ / glutaminase: purQ.
- 2-Methylpropanoyl-CoA <=> 2-Methylprop-2-enoyl-CoA. 2-Methylpropanoyl-CoA + Acceptor <=> 2-Methylprop-2-enoyl-CoA + Reduced acceptor (R02661, EC 1.3.8.5, 1.3.8.7). Catalysed by acyl-CoA dehydrogenase: KGD82_07700; short-chain 2-methylacyl-CoA dehydrogenase: KGD82_08350.
- 2-Methylprop-2-enoyl-CoA <=> (S)-3-Hydroxyisobutyryl-CoA. 2-Methylprop-2-enoyl-CoA + H2O <=> (S)-3-Hydroxyisobutyryl-CoA (R04224, EC 4.2.1.17). Catalysed by enoyl-CoA hydratase: KGD82_21970.
- (S)-3-Hydroxyisobutyrate <=> (S)-Methylmalonate semialdehyde. (S)-3-Hydroxyisobutyrate + NAD+ <=> (S)-Methylmalonate semialdehyde + NADH + H+ (R05066, EC 1.1.1.31). Catalysed by 3-hydroxyisobutyrate dehydrogenase: KGD82_07875, mmsB (KGD82_25095).
- (S)-Methylmalonate semialdehyde <=> Propanoyl-CoA. (S)-Methylmalonate semialdehyde + CoA + NAD+ <=> Propanoyl-CoA + CO2 + NADH + H+ (R00935, EC 1.2.1.27). Catalysed by malonate-semialdehyde dehydrogenase (acetylating) / methylmalonate-semialdehyde dehydrogenase: KGD82_05150, KGD82_25110.
- 2-Methylpropanoyl-CoA <=> [Dihydrolipoyllysine-residue (2-methylpropanoyl)transferase] S-(2-methylpropanoyl)dihydrolipoyllysine. 2-Methylpropanoyl-CoA + Enzyme N6-(dihydrolipoyl)lysine <=> CoA + [Dihydrolipoyllysine-residue (2-methylpropanoyl)transferase] S-(2-methylpropanoyl)dihydrolipoyllysine (R02662, EC 2.3.1.168). Catalysed by 2-oxoisovalerate dehydrogenase E2 component (dihydrolipoyl transacylase): KGD82_01075, KGD82_27460.
- 2-Phenylacetamide <=> Phenylacetic acid. 2-Phenylacetamide + H2O <=> Phenylacetic acid + Ammonia (R02540, EC 3.5.1.4). Catalysed by amidase: KGD82_00275.
- L-Phenylalanine <=> Phenethylamine. L-Phenylalanine <=> Phenethylamine + CO2 (R00699, EC 4.1.1.28). Catalysed by aromatic-L-amino-acid/L-tryptophan decarboxylase: KGD82_11985.
- 3-(4-Hydroxyphenyl)pyruvate <=> (S)-4-Hydroxymandelate. 3-(4-Hydroxyphenyl)pyruvate + Oxygen <=> (S)-4-Hydroxymandelate + CO2 (R06632, EC 1.13.11.46). Catalysed by 4-hydroxymandelate synthase: hppD (KGD82_24210).
- Mandelonitrile <=> Prunasin. Prunasin + H2O <=> Mandelonitrile + D-Glucose (R02558, EC 3.2.1.21). Catalysed by beta-glucosidase: KGD82_15320, KGD82_18900.
- Prunasin <=> Amygdalin. Prunasin + D-Glucose <=> Amygdalin + H2O (R02985, EC 3.2.1.21). Catalysed by beta-glucosidase: KGD82_15320, KGD82_18900.
- Quercetin <=> Isoquercitrin. Isoquercitrin + H2O <=> Quercetin + beta-D-Glucose (R13065, EC 3.2.1.21). Catalysed by beta-glucosidase: KGD82_15320, KGD82_18900.
- Itaconate <=> Itaconyl-CoA. ATP + Itaconate + CoA <=> ADP + Orthophosphate + Itaconyl-CoA (R02404, EC 6.2.1.5). Catalysed by succinyl-CoA synthetase alpha subunit: sucD.
- D-Fructose 6-phosphate <=> D-Fructose 1,6-bisphosphate. Diphosphate + D-Fructose 6-phosphate <=> Orthophosphate + D-Fructose 1,6-bisphosphate (R00764, EC 2.7.1.90). Catalysed by ATP-dependent phosphofructokinase / diphosphate-dependent phosphofructokinase: KGD82_08995.
- D-Ribulose 5-phosphate <=> D-Ribitol 5-phosphate. D-Ribitol 5-phosphate + NADP+ <=> D-Ribulose 5-phosphate + NADPH + H+ (R01525, EC 1.1.1.405). Catalysed by ribitol-5-phosphate 2-dehydrogenase (NADP+) / D-ribitol-5-phosphate cytidylyltransferase: KGD82_04090, KGD82_23655.
- GTP <=> Guanosine 3'-diphosphate 5'-triphosphate. ATP + GTP <=> AMP + Guanosine 3'-diphosphate 5'-triphosphate (R00429, EC 2.7.6.5). Catalysed by GTP pyrophosphokinase: KGD82_10280.
- Guanosine 3'-diphosphate 5'-triphosphate <=> Guanosine 3',5'-bis(diphosphate). Guanosine 3'-diphosphate 5'-triphosphate + H2O <=> Guanosine 3',5'-bis(diphosphate) + Orthophosphate (R03409, EC 3.6.1.11, 3.6.1.40). Catalysed by exopolyphosphatase / guanosine-5'-triphosphate,3'-diphosphate pyrophosphatase: KGD82_23115.
- GDP <=> GTP. GTP + Pyruvate <=> GDP + Phosphoenolpyruvate (R00430, EC 2.7.1.40). Catalysed by pyruvate kinase: pyk.
- GTP <=> 3',5'-Cyclic GMP. GTP <=> 3',5'-Cyclic GMP + Diphosphate (R00434, EC 4.6.1.1). Catalysed by adenylate cyclase: KGD82_03825; adenylate cyclase, class 2: KGD82_02880.
- Guanine <=> GMP. GMP + Diphosphate <=> Guanine + 5-Phospho-alpha-D-ribose 1-diphosphate (R01229, EC 2.4.2.8). Catalysed by hypoxanthine phosphoribosyltransferase: hpt (KGD82_24565).
- Xanthine <=> Xanthosine 5'-phosphate. Xanthosine 5'-phosphate + Diphosphate <=> Xanthine + 5-Phospho-alpha-D-ribose 1-diphosphate (R02142, EC 2.4.2.8). Catalysed by hypoxanthine phosphoribosyltransferase: hpt.
- Xanthosine 5'-phosphate <=> Xanthosine. Xanthosine 5'-phosphate + H2O <=> Xanthosine + Orthophosphate (R02719, EC 3.1.3.5). Catalysed by 5'-nucleotidase: KGD82_11065.
- Xanthosine <=> Xanthine. Xanthosine + Orthophosphate <=> Xanthine + alpha-D-Ribose 1-phosphate (R02297, EC 2.4.2.1). Catalysed by purine-nucleoside phosphorylase: KGD82_03765.
- dGTP <=> Deoxyguanosine. dGTP + H2O <=> Deoxyguanosine + Triphosphate (R01856, EC 3.1.5.1). Catalysed by dGTPase: KGD82_19190.
- Deoxyguanosine <=> dGMP. dGMP + H2O <=> Deoxyguanosine + Orthophosphate (R01968, EC 3.1.3.5). Catalysed by 5'-nucleotidase: KGD82_11065.
- Deoxyguanosine <=> Guanine. Deoxyguanosine + Orthophosphate <=> Guanine + 2-Deoxy-D-ribose 1-phosphate (R01969, EC 2.4.2.1). Catalysed by purine-nucleoside phosphorylase: KGD82_03765.
- Folinic acid <=> 5,10-Methenyltetrahydrofolate. ATP + Folinic acid + H+ <=> ADP + Orthophosphate + 5,10-Methenyltetrahydrofolate (R02301, EC 6.3.3.2). Catalysed by 5-formyltetrahydrofolate cyclo-ligase: KGD82_03105.
- Tetrahydrofolate <=> 10-Formyltetrahydrofolate. L-Methionyl-tRNA + 10-Formyltetrahydrofolate <=> Tetrahydrofolate + N-Formylmethionyl-tRNA (R03940, EC 2.1.2.9). Catalysed by methionyl-tRNA formyltransferase: fmt (KGD82_18690).
- Tetrahydrofolate <=> 5,10-Methenyltetrahydrofolate. 5'-Phosphoribosylglycinamide + 5,10-Methenyltetrahydrofolate + H2O <=> 5'-Phosphoribosyl-N-formylglycinamide + Tetrahydrofolate (R04326, EC 2.1.2.2). Catalysed by phosphoribosylglycinamide formyltransferase 1: KGD82_03655.
- L-Methionine <=> Methanethiol. O-Acetyl-L-homoserine + Methanethiol <=> L-Methionine + Acetate (R00651, EC 2.5.1.49). Catalysed by O-acetylhomoserine (thiol)-lyase: KGD82_17505.
- Thiosulfate <=> Sulfite. Thiosulfate + Cyanide ion <=> Sulfite + Thiocyanate (R01931, EC 2.8.1.1). Catalysed by thiosulfate/3-mercaptopyruvate sulfurtransferase: KGD82_01930.
- AMP <=> Adenosine. ATP + Adenosine <=> ADP + AMP (R00185, EC 2.7.1.20). Catalysed by adenosine kinase: KGD82_08840.
- Adenosine <=> Adenine. Adenosine + Orthophosphate <=> Adenine + alpha-D-Ribose 1-phosphate (R01561, EC 2.4.2.1). Catalysed by purine-nucleoside phosphorylase: KGD82_03765; purine-nucleoside/S-methyl-5'-thioadenosine phosphorylase / adenosine deaminase: pgeF.
- AMP <=> Adenine. AMP + Diphosphate <=> Adenine + 5-Phospho-alpha-D-ribose 1-diphosphate (R00190, EC 2.4.2.7). Catalysed by adenine phosphoribosyltransferase: KGD82_18745.
- ATP <=> 3',5'-Cyclic AMP. ATP <=> 3',5'-Cyclic AMP + Diphosphate (R00089, EC 4.6.1.1). Catalysed by adenylate cyclase: KGD82_03825; adenylate cyclase, class 2: KGD82_02880.
- dATP <=> dADP. dATP + Pyruvate <=> dADP + Phosphoenolpyruvate (R01138, EC 2.7.1.40). Catalysed by pyruvate kinase: pyk.
- dADP <=> dAMP. ATP + dAMP <=> ADP + dADP (R01547, EC 2.7.4.3). Catalysed by adenylate kinase: KGD82_23820.
- dAMP <=> Deoxyadenosine. dAMP + H2O <=> Deoxyadenosine + Orthophosphate (R02088, EC 3.1.3.5). Catalysed by 5'-nucleotidase: KGD82_11065.
- Deoxyadenosine <=> Deoxyinosine. Deoxyadenosine + H2O <=> Deoxyinosine + Ammonia (R02556, EC 3.5.4.4). Catalysed by adenosine deaminase: KGD82_24015.
- Deoxyadenosine <=> Adenine. Deoxyadenosine + Orthophosphate <=> Adenine + 2-Deoxy-D-ribose 1-phosphate (R02557, EC 2.4.2.1). Catalysed by purine-nucleoside phosphorylase: KGD82_03765.
- Methanesulfonic acid <=> Sulfite. Methanesulfonic acid + Reduced FMN + Oxygen <=> FMN + Sulfite + H2O + Formaldehyde (R10206, EC 1.14.14.34, 1.14.14.5). Catalysed by FMN reductase: KGD82_04955, KGD82_15140.
- Cob(I)yrinate a,c diamide <=> Adenosyl cobyrinate a,c diamide. Cob(I)yrinate a,c diamide + ATP <=> Adenosyl cobyrinate a,c diamide + Triphosphate (R05220, EC 2.5.1.17). Catalysed by cob(I)alamin adenosyltransferase: KGD82_21490.
- 1-(5'-Phosphoribosyl)-5-amino-4-imidazolecarboxamide <=> 5-Amino-4-imidazolecarboxyamide. 1-(5'-Phosphoribosyl)-5-amino-4-imidazolecarboxamide + Diphosphate <=> 5-Amino-4-imidazolecarboxyamide + 5-Phospho-alpha-D-ribose 1-diphosphate (R04378, EC 2.4.2.7). Catalysed by adenine phosphoribosyltransferase: KGD82_18745.
- Hypoxanthine <=> Adenine. Adenine + H2O <=> Hypoxanthine + Ammonia (R01244, EC 3.5.4.2). Catalysed by adenine deaminase: KGD82_07920.
- Hypoxanthine <=> Deoxyinosine. Deoxyinosine + Orthophosphate <=> Hypoxanthine + 2-Deoxy-D-ribose 1-phosphate (R02748, EC 2.4.2.1). Catalysed by purine-nucleoside phosphorylase: KGD82_03765.
- IMP <=> Hypoxanthine. IMP + Diphosphate <=> Hypoxanthine + 5-Phospho-alpha-D-ribose 1-diphosphate (R01132, EC 2.4.2.8). Catalysed by hypoxanthine phosphoribosyltransferase: hpt.
- IMP <=> GMP. IMP + Ammonia + NADP+ <=> GMP + NADPH + H+ (R01134, EC 1.7.1.7). Catalysed by GMP reductase: KGD82_21785.
- Dimethylallyl diphosphate <=> tRNA containing 6-isopentenyladenosine. Dimethylallyl diphosphate + tRNA adenine <=> Diphosphate + tRNA containing 6-isopentenyladenosine (R01122, EC 2.5.1.75). Catalysed by tRNA dimethylallyltransferase: miaA (KGD82_19590).
- 3-Methyl-2-oxobutanoic acid <=> [Dihydrolipoyllysine-residue (2-methylpropanoyl)transferase] S-(2-methylpropanoyl)dihydrolipoyllysine. 3-Methyl-2-oxobutanoic acid + Enzyme N6-(lipoyl)lysine <=> [Dihydrolipoyllysine-residue (2-methylpropanoyl)transferase] S-(2-methylpropanoyl)dihydrolipoyllysine + CO2 (R01701, EC 1.2.4.4). Catalysed by 2-oxoisovalerate dehydrogenase E1 component subunit alpha: KGD82_08460, pdhA; 2-oxoisovalerate dehydrogenase E1 component subunit beta: KGD82_01070, KGD82_08465.
- 2-Oxobutanoate <=> 2-(alpha-Hydroxypropyl)thiamine diphosphate. 2-Oxobutanoate + Thiamin diphosphate <=> 2-(alpha-Hydroxypropyl)thiamine diphosphate + CO2 (R10996, EC 1.2.4.4). Catalysed by 2-oxoisovalerate dehydrogenase E1 component subunit alpha: KGD82_08460, pdhA; 2-oxoisovalerate dehydrogenase E1 component subunit beta: KGD82_01070, KGD82_08465.
- 2-(alpha-Hydroxypropyl)thiamine diphosphate <=> Enzyme N6-(S-propyldihydrolipoyl)lysine. 2-(alpha-Hydroxypropyl)thiamine diphosphate + Enzyme N6-(lipoyl)lysine <=> Enzyme N6-(S-propyldihydrolipoyl)lysine + Thiamin diphosphate (R10997, EC 1.2.4.4). Catalysed by 2-oxoisovalerate dehydrogenase E1 component subunit alpha: KGD82_08460, pdhA; 2-oxoisovalerate dehydrogenase E1 component subunit beta: KGD82_01070, KGD82_08465.
- (S)-3-Methyl-2-oxopentanoic acid <=> [Dihydrolipoyllysine-residue (2-methylpropanoyl)transferase] S-(2-methylbutanoyl)dihydrolipoyllysine. (S)-3-Methyl-2-oxopentanoic acid + Enzyme N6-(lipoyl)lysine <=> [Dihydrolipoyllysine-residue (2-methylpropanoyl)transferase] S-(2-methylbutanoyl)dihydrolipoyllysine + CO2 (R04225, EC 1.2.4.4). Catalysed by 2-oxoisovalerate dehydrogenase E1 component subunit alpha: KGD82_08460, pdhA; 2-oxoisovalerate dehydrogenase E1 component subunit beta: KGD82_01070, KGD82_08465.
- (S)-2-Methylbutanoyl-CoA <=> [Dihydrolipoyllysine-residue (2-methylpropanoyl)transferase] S-(2-methylbutanoyl)dihydrolipoyllysine. (S)-2-Methylbutanoyl-CoA + Enzyme N6-(dihydrolipoyl)lysine <=> CoA + [Dihydrolipoyllysine-residue (2-methylpropanoyl)transferase] S-(2-methylbutanoyl)dihydrolipoyllysine (R03174, EC 2.3.1.168). Catalysed by 2-oxoisovalerate dehydrogenase E2 component (dihydrolipoyl transacylase): KGD82_01075, KGD82_27460.
- alpha-D-Glucose <=> D-Fructose (R00878, EC 5.3.1.5). Catalysed by xylose isomerase: xylA (KGD82_01675).
- D-Fructose 1-phosphate <=> Glycerone phosphate. D-Fructose 1-phosphate <=> Glycerone phosphate + D-Glyceraldehyde (R02568, EC 4.1.2.13). Catalysed by fructose-bisphosphate aldolase, class II: fbaA.
- D-Fructose <=> D-Fructose 1-phosphate. Protein N(pi)-phospho-L-histidine + D-Fructose <=> Protein histidine + D-Fructose 1-phosphate (R03232, EC 2.7.1.202). Catalysed by fructose PTS system EIIA component: KGD82_07805; fructose PTS system EIIBC or EIIC component: KGD82_07810.
- beta-D-Glucose <=> beta-D-Glucose 6-phosphate. ATP + beta-D-Glucose <=> ADP + beta-D-Glucose 6-phosphate (R01600, EC 2.7.1.2). Catalysed by glucokinase: KGD82_08955, KGD82_23750.
- beta-D-Glucose <=> beta-D-Glucose 6-phosphate. Polyphosphate + beta-D-Glucose <=> Polyphosphate + beta-D-Glucose 6-phosphate (R02187, EC 2.7.1.63). Catalysed by polyphosphate glucokinase: KGD82_16860.
- alpha-D-Glucose <=> Dextrin. Dextrin + H2O <=> D-Glucose + Dextrin (R01791, EC 3.2.1.10). Catalysed by oligo-1,6-glucosidase: KGD82_10185.
- CMP <=> Cytidine. CMP + H2O <=> Cytidine + Orthophosphate (R00511, EC 3.1.3.5). Catalysed by 5'-nucleotidase: KGD82_11065.
- Cytidine <=> Uridine. Cytidine + H2O <=> Uridine + Ammonia (R01878, EC 3.5.4.5). Catalysed by cytidine deaminase: KGD82_08500.
- CDP <=> CMP. ATP + CMP <=> ADP + CDP (R00512, EC 2.7.4.25). Catalysed by CMP/dCMP kinase: KGD82_17965.
- dCTP <=> dUTP. dCTP + H2O <=> dUTP + Ammonia (R02325, EC 3.5.4.13). Catalysed by dCTP deaminase: KGD82_25860, dcd (KGD82_27970), KGD82_27975.
- D-Glycerate <=> 2-Hydroxy-3-oxopropanoate. D-Glycerate + NAD+ <=> 2-Hydroxy-3-oxopropanoate + NADH + H+ (R01745, EC 1.1.1.60). Catalysed by 2-hydroxy-3-oxopropionate reductase: KGD82_19365.
- D-Glycerate <=> 2-Hydroxy-3-oxopropanoate. D-Glycerate + NADP+ <=> 2-Hydroxy-3-oxopropanoate + NADPH + H+ (R01747, EC 1.1.1.60). Catalysed by 2-hydroxy-3-oxopropionate reductase: KGD82_19365.
- Chitin <=> N-Acetyl-D-glucosamine. Chitin + H2O <=> N-Acetyl-D-glucosamine + Chitin (R01206, EC 3.2.1.14). Catalysed by chitinase: KGD82_04605, KGD82_21405, KGD82_21410.
- Chitin <=> Chitobiose. Chitin + H2O <=> Chitobiose + Chitin (R02334, EC 3.2.1.14). Catalysed by chitinase: KGD82_04605, KGD82_21405, KGD82_21410.
- Chitobiose <=> N-Acetyl-D-glucosamine. Chitobiose + H2O <=> 2 N-Acetyl-D-glucosamine (R00022, EC 3.2.1.52). Catalysed by beta-N-acetylhexosaminidase: KGD82_19695.
- Uroporphyrinogen I <=> Coproporphyrinogen I. Uroporphyrinogen I <=> Coproporphyrinogen I + 4 CO2 (R04972, EC 4.1.1.37). Catalysed by uroporphyrinogen decarboxylase: hemE.
- Protoporphyrin <=> Magnesium protoporphyrin. ATP + Protoporphyrin + Magnesium cation + H2O <=> ADP + Orthophosphate + Magnesium protoporphyrin + 2 H+ (R03877, EC 6.6.1.1). Catalysed by magnesium chelatase subunit I: KGD82_23030.
- Heme <=> Heme O. Heme + H2O + trans,trans-Farnesyl diphosphate <=> Heme O + Diphosphate (R07411, EC 2.5.1.141). Catalysed by heme o synthase: KGD82_09845.
- Heme O <=> Heme A. Heme O + H2O + 2 Acceptor <=> Heme A + 2 Reduced acceptor (R07412, EC 1.17.99.9). Catalysed by heme a synthase: KGD82_09860.
- Heme <=> Biliverdin. Heme + 6 Reduced ferredoxin + 3 Oxygen + 6 H+ <=> Biliverdin + Fe2+ + CO + 6 Oxidized ferredoxin + 3 H2O (R11579, EC 1.14.15.20). Catalysed by heme oxygenase (biliverdin-producing, ferredoxin): KGD82_20985.
- Hydroxyproline <=> L-1-Pyrroline-3-hydroxy-5-carboxylate. Hydroxyproline + NAD+ <=> L-1-Pyrroline-3-hydroxy-5-carboxylate + NADH + H+ (R03291, EC 1.5.1.2). Catalysed by pyrroline-5-carboxylate reductase: KGD82_24415.
- Hydroxyproline <=> L-1-Pyrroline-3-hydroxy-5-carboxylate. Hydroxyproline + NADP+ <=> L-1-Pyrroline-3-hydroxy-5-carboxylate + NADPH + H+ (R03293, EC 1.5.1.2). Catalysed by pyrroline-5-carboxylate reductase: KGD82_24415.
- UMP <=> Uridine. UMP + H2O <=> Uridine + Orthophosphate (R00963, EC 3.1.3.5). Catalysed by 5'-nucleotidase: KGD82_11065.
- UMP <=> Uracil. UMP + Diphosphate <=> Uracil + 5-Phospho-alpha-D-ribose 1-diphosphate (R00966, EC 2.4.2.9). Catalysed by uracil phosphoribosyltransferase: upp (KGD82_27110); pyrimidine operon attenuation protein / uracil phosphoribosyltransferase: pyrR (KGD82_09075).
- Thiamin diphosphate <=> Thiamin monophosphate. Thiamin diphosphate + H2O <=> Thiamin monophosphate + Orthophosphate (R00615, EC 3.6.1.-). Catalysed by ribosome biogenesis GTPase / thiamine phosphate phosphatase: rsgA.
- Thiamin diphosphate <=> Thiamin triphosphate. Thiamin diphosphate + ADP <=> Thiamin triphosphate + AMP (R11319, EC 2.7.4.3). Catalysed by adenylate kinase: KGD82_23820.

This pathway is Metabolic pathways - Nocardiopsis eucommiae.
KEGG pathway nec01100
